Model Exported from COBRA Toolbox (Apolinario8/UC_projeto): Sphingolipid metabolism
Organism: an organism or community that the file does not name
8 reactions and 9 genes.
The model file names no subsystems; reactions are grouped by the subsystem or pathway that their identifiers have in BiGG, VMH, KEGG or MetaCyc, so a group may be only a fragment of its pathway.

- H2O + Sphingosine 1-phosphate => Phosphate + Sphingosine in the cytoplasm. sphingosine 1-phosphate phosphatase (EC 3.1.3.4), encoded by COBRAProtein319 [maker_Scaffold_1521-augustus-gene-0.24] or COBRAProtein320 [maker_Scaffold_1571-augustus-gene-0.57].
- FAD + Sphinganine <=> FADH2 + Sphingosine in the cytoplasm. sphinganine oxidoreductase (EC 1.3.99.-), encoded by COBRAProtein703 [augustus_masked_Scaffold_255-abinit-gene-0.9].
- H+ + Palmitoyl-CoA (n-C16:0CoA) + L-Serine => 3-Dehydrosphinganine + CO2 + CoA in the cytoplasm. serine C-palmitoyltransferase (EC 2.3.1.50), encoded by COBRAProtein348 [maker_Scaffold_649-snap-gene-0.62].
- 3-Dehydrosphinganine + H+ + NADPH => NADP+ + Sphinganine in the cytoplasm. 3-dehydrosphinganine reductase (EC 1.1.1.102), encoded by COBRAProtein702 [genemark_Scaffold_100-abinit-gene-0.8].
- H+ + NADPH + O2 + Sphinganine => H2O + NADP+ + Phytosphingosine in the cytoplasm. sphinganine oxygen oxidoreductase (NADPH, 4-hydroxylating) (EC 1.14.13.169), encoded by COBRAProtein117 [maker_Scaffold_76-augustus-gene-0.253].
- ATP + Sphinganine => ADP + H+ + Sphinganine 1-phosphate in the cytoplasm. sphinganine kinase (EC 2.7.1.91), encoded by COBRAProtein706 [snap_masked_Scaffold_394-abinit-gene-0.35] or COBRAProtein705 [snap_masked_Scaffold_394-abinit-gene-0.18].
- H2O + Sphinganine 1-phosphate => Phosphate + Sphinganine in the cytoplasm. sphinganine 1-phosphate phosphatase (EC 3.1.3, 3.1.3.-, 3.1.3.4), encoded by COBRAProtein319 [maker_Scaffold_1521-augustus-gene-0.24] or COBRAProtein320 [maker_Scaffold_1571-augustus-gene-0.57].
- Sphingosine 1-phosphate => Ethanolamine phosphate + Hexadecenal in the cytoplasm. sphingosine 1-phosphate aldolase, encoded by COBRAProtein704 [genemark_Scaffold_846-abinit-gene-0.38].

Genes: COBRAProtein702, COBRAProtein117, COBRAProtein319, COBRAProtein320, COBRAProtein348, COBRAProtein703, COBRAProtein704, COBRAProtein706, COBRAProtein705